Thalassiosira pseudonana CCMP 1335, acclimated to 200 umol photons m-2 s-1 (jzavorskas/GCB_Diatom): Amino acid metabolism: Aminoacyl-tRNA biosynthesis
Organism: Thalassiosira pseudonana
34 reactions and 52 genes.

- ATP + L-Glutamate + tRNA(Glu) → Diphosphate + AMP + L-Glutamyl-tRNA(Glu) in the plastid. Glutamate-tRNA ligase (EC 6.1.1.17), encoded by G_Thaps3a_12150 [Thaps3a_12150] or G_Thaps3a_38909 [Thaps3a_38909]. KEGG: R05578
MNXR: MNXR48752
- ATP + L-Glutamate + tRNA(Glu) → Diphosphate + AMP + L-Glutamyl-tRNA(Glu) in the cytosol. Glutamate-tRNA ligase (EC 6.1.1.17), encoded by G_Thaps3a_26403 [Thaps3a_26403] or G_Thaps3a_38924 [Thaps3a_38924] or G_Thaps3a_25547 [Thaps3a_25547]. KEGG: R05578
MNXR: MNXR48752
- ATP + L-Arginine + tRNA(Arg) → Diphosphate + AMP + L-Arginyl-tRNA(Arg) in the cytosol. Arginine-tRNA ligase (EC 6.1.1.19), encoded by G_Thaps3a_24642 [Thaps3a_24642] or G_Thaps3a_40028 [Thaps3a_40028]. KEGG: R03646
MNXR: MNXR81723
- ATP + L-Cysteine + tRNA(Cys) → Diphosphate + AMP + L-Cysteinyl-tRNA(Cys) in the mitochondria. Cysteine-tRNA ligase (EC 6.1.1.16), encoded by G_Thaps3a_15539 [Thaps3a_15539]. KEGG: R03650
BIOCYC: CYSTEINE--TRNA-LIGASE-RXN
MNXR: MNXR55176
- ATP + L-Cysteine + tRNA(Cys) → Diphosphate + AMP + L-Cysteinyl-tRNA(Cys) in the cytosol. Cysteine-tRNA ligase (EC 6.1.1.16), encoded by G_Thaps3a_1499 [Thaps3a_1499] or G_Thaps3a_261633 [Thaps3a_261633]. KEGG: R03650
BIOCYC: CYSTEINE--TRNA-LIGASE-RXN
MNXR: MNXR55176
- ATP + Glycine + tRNA(Gly) → Diphosphate + AMP + Glycyl-tRNA(Gly) in the mitochondria. Glycine-tRNA ligase (EC 6.1.1.14), encoded by G_Thaps3a_21572 [Thaps3a_21572]. KEGG: R03654
MNXR: MNXR83043
- ATP + Glycine + tRNA(Gly) → Diphosphate + AMP + Glycyl-tRNA(Gly) in the cytosol. Glycine-tRNA ligase (EC 6.1.1.14), encoded by G_Thaps3a_39255 [Thaps3a_39255] or G_Thaps3a_214_1824_21012 [Thaps3a_214_1824_21012] or G_Thaps3a_255345 [Thaps3a_255345]. KEGG: R03654
MNXR: MNXR83043
- ATP + L-Histidine + tRNA(His) → Diphosphate + AMP + L-Histidyl-tRNA(His) in the mitochondria. Histidine-tRNA ligase (EC 6.1.1.21), encoded by G_Thaps3a_5078 [Thaps3a_5078]. KEGG: R03655
MNXR: MNXR83117
- ATP + L-Histidine + tRNA(His) → Diphosphate + AMP + L-Histidyl-tRNA(His) in the cytosol. Histidine-tRNA ligase (EC 6.1.1.21), encoded by G_Thaps3a_25211 [Thaps3a_25211]. KEGG: R03655
MNXR: MNXR83117
- ATP + tRNA(Ile) + L-Isoleucine → Diphosphate + AMP + L-Isoleucyl-tRNA(Ile) in the plastid. Isoleucine-tRNA ligase (EC 6.1.1.5), encoded by G_Thaps3a_26726 [Thaps3a_26726]. KEGG: R03656
MNXR: MNXR83147
- ATP + L-Isoleucine + tRNA(Ile) → Diphosphate + AMP + L-Isoleucyl-tRNA(Ile) in the cytosol. Isoleucine-tRNA ligase (EC 6.1.1.5), encoded by G_Thaps3a_24249 [Thaps3a_24249]. KEGG: R03656
MNXR: MNXR83147
- ATP + L-Leucine + tRNA(Leu) → Diphosphate + AMP + L-Leucyl-tRNA in the cytosol. Leucine-tRNA ligase (EC 6.1.1.4), encoded by G_Thaps3a_39979 [Thaps3a_39979] or G_Thaps3a_261684 [Thaps3a_261684]. KEGG: R03657
MNXR: MNXR83192
- ATP + tRNA(Lys) + L-Lysine → Diphosphate + AMP + L-Lysyl-tRNA in the cytosol. Lysine-tRNA ligase (EC 6.1.1.6), encoded by G_Thaps3a_21634 [Thaps3a_21634] or G_Thaps3a_266882 [Thaps3a_266882]. KEGG: R03658
MNXR: MNXR83261
- ATP + tRNA(Met) + L-Methionine → Diphosphate + AMP + L-Methionyl-tRNA in the cytosol. Methionine-tRNA ligase (EC 6.1.1.10), encoded by G_Thaps3a_24449 [Thaps3a_24449] or G_Thaps3a_25033 [Thaps3a_25033]. KEGG: R03659
MNXR: MNXR83308
- 10-Formyltetrahydrofolate + L-Methionyl-tRNA → H+ + 5,6,7,8-Tetrahydrofolate + N-Formylmethionyl-tRNA in the cytosol. Methionyl-tRNA formyltransferase (EC 2.1.2.9), encoded by G_Thaps3a_34771 [Thaps3a_34771]. KEGG: R03940
MNXR: MNXR55425
- ATP + tRNA(Phe) + L-Phenylalanine → Diphosphate + AMP + L-Phenylalanyl-tRNA(Phe) in the cytosol. Phenylalanine-tRNA ligase (EC 6.1.1.20), encoded by G_Thaps3a_257826 [Thaps3a_257826] or G_Thaps3a_24163 [Thaps3a_24163] or G_Thaps3a_25960 [Thaps3a_25960] or G_Thaps3a_32597 [Thaps3a_32597]. KEGG: R03660
MNXR: MNXR83664
- ATP + L-Proline + tRNA(Pro) → Diphosphate + AMP + L-Prolyl-tRNA(Pro) in the cytosol. Proline-tRNA ligase (EC 6.1.1.15), encoded by G_Thaps3a_264365 [Thaps3a_264365] or G_Thaps3a_25547 [Thaps3a_25547]. KEGG: R03661
MNXR: MNXR39691
- ATP + L-Threonine + tRNA(Thr) → Diphosphate + AMP + L-Threonyl-tRNA(Thr) in the plastid. Threonine-tRNA ligase (EC 6.1.1.3), encoded by G_Thaps3a_21924 [Thaps3a_21924]. KEGG: R03663
MNXR: MNXR84324
- ATP + L-Threonine + tRNA(Thr) → Diphosphate + AMP + L-Threonyl-tRNA(Thr) in the cytosol. Threonine-tRNA ligase (EC 6.1.1.3), encoded by G_Thaps3a_22770 [Thaps3a_22770]. KEGG: R03663
MNXR: MNXR84324
- ATP + tRNA(Trp) + L-Tryptophan → Diphosphate + AMP + L-Tryptophanyl-tRNA(Trp) in the cytosol. Tryptophane-tRNA ligase (EC 6.1.1.2), encoded by G_Thaps3a_25914 [Thaps3a_25914] or G_Thaps3a_32659 [Thaps3a_32659]. KEGG: R03664
MNXR: MNXR84351
- ATP + tRNA(Tyr) + L-Tyrosine → Diphosphate + AMP + L-Tyrosyl-tRNA(Tyr) in the cytosol. Tyrosine-tRNA ligase (EC 6.1.1.1), encoded by G_Thaps3a_267142 [Thaps3a_267142] or G_Thaps3a_2051 [Thaps3a_2051]. KEGG: R02918
MNXR: MNXR84367
- ATP + L-Valine + tRNA(Val) → Diphosphate + AMP + L-Valyl-tRNA(Val) in the mitochondria. Valine-tRNA ligase (EC 6.1.1.9), encoded by G_Thaps3a_11558 [Thaps3a_11558]. KEGG: R03665
MNXR: MNXR84408
- ATP + tRNA(Val) + L-Valine → Diphosphate + AMP + L-Valyl-tRNA(Val) in the cytosol. Valine-tRNA ligase (EC 6.1.1.9), encoded by G_Thaps3a_267625 [Thaps3a_267625]. KEGG: R03665
MNXR: MNXR84408
- ATP + L-Serine + tRNA(Ser) → Diphosphate + AMP + L-Seryl-tRNA(Ser) in the mitochondria. Serine-tRNA ligase (EC 6.1.1.11), encoded by G_Thaps3a_21402 [Thaps3a_21402]. KEGG: R03662
BIOCYC: SERINE--TRNA-LIGASE-RXN
MNXR: MNXR84192
- ATP + L-Serine + tRNA(Ser) → Diphosphate + AMP + L-Seryl-tRNA(Ser) in the cytosol. Serine-tRNA ligase (EC 6.1.1.11), encoded by G_Thaps3a_269399 [Thaps3a_269399]. KEGG: R03662
BIOCYC: SERINE--TRNA-LIGASE-RXN
MNXR: MNXR84192
- ATP + tRNA(Asn) + L-Asparagine → Diphosphate + AMP + L-Asparaginyl-tRNA(Asn) in the mitochondria. Asparagine-tRNA ligase (EC 6.1.1.22), encoded by G_Thaps3a_265899 [Thaps3a_265899]. KEGG: R03648
MNXR: MNXR81758
- ATP + L-Glutamine + tRNA(Gln) → Diphosphate + AMP + L-Glutaminyl-tRNA(Gln) in the cytosol. Glutamine-tRNA ligase (EC 6.1.1.18), encoded by G_Thaps3a_262956 [Thaps3a_262956] or G_Thaps3a_23211 [Thaps3a_23211] or G_Thaps3a_6367 [Thaps3a_6367] or G_Thaps3a_266544 [Thaps3a_266544] or G_Thaps3a_20770 [Thaps3a_20770]. KEGG: R03652
BIOCYC: GLUTAMINE--TRNA-LIGASE-RXN
MNXR: MNXR83023
- ATP + L-Alanine + tRNA(Ala) → Diphosphate + AMP + L-Alanyl-tRNA(Ala) in the mitochondria. Alanine-tRNA ligase (EC 6.1.1.7), encoded by G_Thaps3a_38248 [Thaps3a_38248]. KEGG: R03038
MNXR: MNXR81649
- ATP + L-Alanine + tRNA(Ala) → Diphosphate + AMP + L-Alanyl-tRNA(Ala) in the cytosol. Alanine-tRNA ligase (EC 6.1.1.7), encoded by G_Thaps3a_40774 [Thaps3a_40774]. KEGG: R03038
MNXR: MNXR81649
- ATP + L-Aspartate + tRNA(Asp) → Diphosphate + AMP + L-Aspartyl-tRNA(Asp) in the cytosol. Aspartate-tRNA ligase (EC 6.1.1.12), encoded by G_Thaps3a_6988 [Thaps3a_6988] or G_Thaps3a_261027 [Thaps3a_261027]. KEGG: R05577
BIOCYC: ASPARTATE--TRNA-LIGASE-RXN
MNXR: MNXR81772
- ATP + L-Serine + tRNA(Sec) → Diphosphate + AMP + L-Seryl-tRNA(Sec) in the mitochondria. Selenocysteine-tRNA ligase (EC 6.1.1.11), encoded by G_Thaps3a_21402 [Thaps3a_21402]. KEGG: R08218
MNXR: MNXR85732
- ATP + L-Serine + tRNA(Sec) → Diphosphate + AMP + L-Seryl-tRNA(Sec) in the cytosol. Selenocysteine-tRNA ligase (EC 6.1.1.11), encoded by G_Thaps3a_269399 [Thaps3a_269399]. KEGG: R08218
MNXR: MNXR85732
- ATP + L-Asparagine + tRNA(Asn) → Diphosphate + AMP + L-Asparaginyl-tRNA(Asn) in the cytosol. Asparagine-tRNA ligase (EC 6.1.1.22), encoded by G_Thaps3a_22420 [Thaps3a_22420]. KEGG: R03648
MNXR: MNXR81758
- ATP + L-Lysine + tRNA(Lys) → Diphosphate + AMP + L-Lysyl-tRNA in the mitochondria. Lysine-tRNA ligase (EC 6.1.1.6), encoded by G_Thaps3a_21715 [Thaps3a_21715]. KEGG: R03658
MNXR: MNXR83261